Zeatin biosynthesis in Streptococcus agalactiae serotype Ia (strain ATCC 27591 / A909 / CDC SS700)
Subsystem of Path2Models BMID000000140256, a genome-scale metabolic model of Streptococcus agalactiae serotype Ia (strain ATCC 27591 / A909 / CDC SS700). It holds 1 reaction and 1 gene.
The model assigns no subsystems; reactions are grouped by the KEGG pathway of their KEGG reaction, so a group may be only a fragment of its pathway. Arrows are two-way because the pipeline did not curate directions.

1. delta2-isopentenyl-diphosphate:tRNA isopentenyltransferase (MNXR59223_i), EC 2.5.1.75, 2.5.1.8
   Dimethylallyl diphosphate + polynucleotide <-> diphosphate(3-) + tRNA containing 6-isopentenyladenosine  (intracellular)
   Genes: SAK_1299